One subsystem of SRR9275399.asm1 (Gibbons-Lab/2021_microbiome_course_data), a genome-scale metabolic model of an organism or community that the file does not name: 3 reactions and 4 genes.
The model file names no subsystems; reactions are grouped by the subsystem or pathway that their identifiers have in BiGG, VMH, KEGG or MetaCyc, so a group may be only a fragment of its pathway.

1. Acid phosphatase (FMN), EC 3.1.3.102, 3.1.3.2
   FMN C17H19N4O9P + H2O → Phosphate + Riboflavin C17H20N4O6  (cytosol)
   Genes: k79_11_3 or k79_233_48

2. GTP cyclohydrolase II
   GTP + 3 H2O → 2 5 Diamino 6 hydroxy 4 5 phosphoribosylamino pyrimidine + Formate + 2 H+ + Diphosphate  (cytosol)
   Genes: k79_271_13

3. Diaminohydroxyphosphoribosylaminopyrimidine deaminase
   2 5 Diamino 6 hydroxy 4 5 phosphoribosylamino pyrimidine + H2O + H+ → 5-Amino-6-(5'-phosphoribosylamino)uracil + Ammonium  (cytosol)
   Genes: k79_269_21

Subsystem: Riboflavin metabolism